One subsystem of bacc_sp_cf (Porthmeus/MeMoMe), a genome-scale metabolic model of an organism or community that the file does not name: 14 reactions.

1. magnesium transport in/out via permease (no H+), EC 1.A.35.-.-
   Mg [cytosol] <-> Mg [extracellular space]

2. potassium transport out via proton antiport, EC 2.A.37.-.-
   H+ [extracellular space] + K+ [cytosol] <-> H+ [cytosol] + K+ [extracellular space]

3. iron (II) transport via ABC system
   ATP [cytosol] + H2O [cytosol] + Fe2+ [extracellular space] -> H+ [cytosol] + ADP [cytosol] + Phosphate [cytosol] + Fe2+ [cytosol]

4. manganese transport in via proton symport, EC 2.A.55.-.-
   H+ [extracellular space] + Mn2+ [extracellular space] -> H+ [cytosol] + Mn2+ [cytosol]
   Note: GF.1.17.1.8.lysine

5. cadmium transport out via ABC system, EC 3.6.3.3, 3.6.3.46, 3.A.3.-.-
   ATP [cytosol] + H2O [cytosol] + Cd2+ [cytosol] -> H+ [cytosol] + ADP [cytosol] + Phosphate [cytosol] + Cd2+ [extracellular space]

6. calcium transport in/out via proton antiporter, EC 2.A.19.-.-
   H+ [cytosol] + Ca2+ [extracellular space] <-> H+ [extracellular space] + Ca2+ [cytosol]
   Note: GF.2.5.1.-.Terpnd

7. Mercury (Hg+2) ABC transporter
   ATP [cytosol] + H2O [cytosol] + Hg2+ [cytosol] -> H+ [cytosol] + ADP [cytosol] + Phosphate [cytosol] + Hg2+ [extracellular space]

8. Lead (Pb+2) ABC transporter
   ATP [cytosol] + H2O [cytosol] + Pb [cytosol] -> H+ [cytosol] + ADP [cytosol] + Phosphate [cytosol] + Pb [extracellular space]

9. cobalt transport in/out via permease (no H+)
   Co2+ [cytosol] <-> Co2+ [extracellular space]

10. Proton sodium antiport
   H+ [cytosol] + Na+ [extracellular space] <-> Na+ [cytosol] + H+ [extracellular space]

11. PIt8, EC 2.A.58.-.-
   3 Na+ [extracellular space] + Phosphate [extracellular space] <-> Phosphate [cytosol] + 3 Na+ [cytosol]

12. Fe3+-ABC transport, EC 3.6.3.30, 7.2.2.e
   ATP [cytosol] + H2O [cytosol] + fe3 [extracellular space] -> H+ [cytosol] + ADP [cytosol] + Phosphate [cytosol] + fe3 [cytosol]
   Note: GF.2.7.7.23.AmSugars

13. Copper export via ATPase, EC 3.6.3.-, 3.6.3.4, 3.A.3.-.-
   ATP [cytosol] + H2O [cytosol] + Cu2+ [cytosol] -> H+ [cytosol] + ADP [cytosol] + Phosphate [cytosol] + Cu2+ [extracellular space]

14. Copper transport via ABC system
   ATP [cytosol] + H2O [cytosol] + Cu2+ [extracellular space] -> H+ [cytosol] + ADP [cytosol] + Phosphate [cytosol] + Cu2+ [cytosol]

Subsystem: (95) Transporter- Metals